filtered-Reactions.tbl (DriesClose/Validation-PaRMMoSaHN): glyoxylate assimilation
Organism: an organism or community that the file does not name
3 reactions and 2 genes.

1. Acetyl-CoA carbon-dioxide ligase, EC 2.1.3.15
   Acetyl-CoA + carboxybiotin => Malonyl-CoA + BIOT  (cytosol)
   Genes: BPNJPA_01085

2. biotin-carboxyl-carrier-protein:carbon-dioxide ligase (ADP-forming), EC 6.3.4.14
   ATP + H2CO3 + Holo-[carboxylase] => H+ + ADP + Phosphate + Carboxybiotin-carboxyl-carrier protein  (cytosol)
   Genes: BPNJPA_01090

3. Acetyl-CoA:carbon-dioxide ligase (ADP-forming), EC 2.1.3.15
   Acetyl-CoA + Carboxybiotin-carboxyl-carrier protein => Malonyl-CoA + Holo-[carboxylase]  (cytosol)
   Genes: BPNJPA_01085